One subsystem of Path2Models BMID000000140215, a genome-scale metabolic model of Streptococcus equi subsp. equi (strain 4047): 4 reactions and 6 genes.
The model assigns no subsystems; reactions are grouped by the KEGG pathway of their KEGG reaction, so a group may be only a fragment of its pathway. Arrows are two-way because the pipeline did not curate directions.

1. Benzoyl phosphate phosphohydrolase, EC 3.6.1.7
   H2O + Benzoyl phosphate <-> 2 H(+) + benzoate + phosphate  (intracellular)
   Genes: SEQ_1877

2. Acylamide aminohydrolase, EC 3.5.1.13, 3.5.1.4, 3.5.5.1
   H2O + benzamide <-> NH4(+) + benzoate  (intracellular)
   Genes: SEQ_1347

3. R07833, EC 2.3.1.-
   CoA + 3-hydroxy-5- oxohexanoyl-CoA <-> acetyl-CoA(4-) + (S)-3-hydroxybutanoyl-CoA(4-)  (intracellular)
   Genes: SEQ_0598 or SEQ_1164

4. 3-hydroxy-5-oxohexanoyl-CoA:acetate CoA-transferase, EC 2.8.3.-, 2.8.3.8
   acetate + 3-hydroxy-5- oxohexanoyl-CoA <-> acetyl-CoA(4-) + 3-hydroxy-5-oxohexanoate  (intracellular)
   Genes: SEQ_1625 or SEQ_1626

Subsystem: Aminobenzoate degradation